Flavonoid biosynthesis in an organism or community that the file does not name
Subsystem of S3_minglc_871_04-11-2021 (andreas-wagner-uzh/community-assembly-2022), a genome-scale metabolic model of an organism or community that the file does not name. It holds 3 reactions.
The model file names no subsystems; reactions are grouped by the subsystem or pathway that their identifiers have in BiGG, VMH, KEGG or MetaCyc, so a group may be only a fragment of its pathway.

1. flavonoid,NADPH:oxygen oxidoreductase (3'-hydroxylating) (R02442)
   NADPH + O2 + H+ + Naringenin => H2O + NADP + Eriodictyol  (cytosol)

2. 5-deoxyleucocyanidin:NADP+ 4-oxidoreductase (R07999)
   NADPH + H+ + Fustin => NADP + Fisetinin-3,4-diol  (cytosol)

3. cis-3,4-leucopelargonidin:NADP+ 4-oxidoreductase (R03123)
   NADPH + H+ + Aromadendrin => NADP + cis-3,4-Leucopelargonidin  (cytosol)